853.268 (emmamglass/ProbioticsAndWomensHealth): Butanoate metabolism
Organism: Faecalibacterium prausnitzii
3 reactions and 2 genes.
The model file names no subsystems; reactions are grouped by the subsystem or pathway that their identifiers have in BiGG, VMH, KEGG or MetaCyc, so a group may be only a fragment of its pathway.
The model names genes by KEGG entries, such as lne:FZC33_06235. These are probably homologs, not this organism's own genes.

1. (S,S)-Butane-2,3-diol:NAD+ oxidoreductase, EC 1.1.1.76
   (S,S)-2,3-Butanediol + NAD <=> NADH + H+ + ACTN  (cytosol)
   Genes: lne:FZC33_06235

2. Acetoin:NAD+ oxidoreductase, EC 1.1.1.-, 1.1.1.304, 1.1.1.5
   ACTN + NAD <=> DTYL + NADH + H+  (cytosol)
   Genes: lne:FZC33_06235

3. RXN-8889, EC 2.8.3.-
   4-Hydroxybutanoate + Acetyl-CoA <=> 4-Hydroxybutyryl-CoA + Acetate  (cytosol)
   Genes: fpra:CG447_01820

Genes: lne:FZC33_06235, fpra:CG447_01820